Exchange and demand reactions in Acaryochloris sp. CCMEE 5410
Subsystem of Acaryochloris_sp__CCMEE_5410_SEED_model (sandialabs/RetSynth), a genome-scale metabolic model of Acaryochloris sp. CCMEE 5410. It holds 68 reactions.

Boundary reactions, extracellular_0, both ways: met-L-ala-L; L-Valine; Ala-Leu; Mg; Gly-Cys; Na+; L-Glutamate; K+; Zn2+; Phosphate; Gly-Tyr; Spermidine; Mn2+; Cys-Gly; ala-L-glu-L; gly-asp-L; Ala-His; Gly-Leu; ala-L-asp-L; chromate; Maltohexaose; L-Proline; Ala-Gln; L-Isoleucine; NH3; BET; L-Leucine; Fe2+; Cl-; BIOT; gly-glu-L; PPi; Gly-Gln; gly-asn-L; Cd2+; Amylotriose; Ca2+; Hg2+; Sulfate; L-Lactate; L-alanylglycine; Nitrate; Gly-Met; Uracil; Cu2+; Pb; Co2+; Maltose; Gly-Phe; Urea; Putrescine; ala-L-Thr-L; gly-pro-L; Nitrite; fe3; H2O; CO2; O2; Menaquinone 7; 4-Hydroxybenzoate; dTMP; Thiamine phosphate; Riboflavin; L-Tryptophan; Cobinamide; Folate.

Boundary reactions, cytosol_0, both ways: glycogen(n-1); Biomass.